ecHuman-GEM-integrated (HanhanXioyoge/ECOMAP): Reactions with no subsystem (part 11 of 100)
Organism: Homo sapiens
24260 reactions and 1890 genes.

- estrone-2,3-quinone + GSH -> 2-hydroxyestrone-1-S-glutathione in the cytosol. (reversible) (EC 2.5.1.18), encoded by GSTM1.
- 2-hydroxyestrone-1-S-glutathione -> estrone-2,3-quinone + GSH in the cytosol. MAR02068_EXP_7 (EC 2.5.1.18), encoded by GSTM1.
- estrone-2,3-quinone + GSH -> 2-hydroxyestrone-1-S-glutathione in the cytosol. (reversible) (EC 2.5.1.18), encoded by GSTM5.
- 2-hydroxyestrone-1-S-glutathione -> estrone-2,3-quinone + GSH in the cytosol. MAR02068_EXP_8 (EC 2.5.1.18), encoded by GSTM5.
- estrone-2,3-quinone + GSH -> 2-hydroxyestrone-1-S-glutathione in the cytosol. (reversible) (EC 2.5.1.18), encoded by GSTM3.
- 2-hydroxyestrone-1-S-glutathione -> estrone-2,3-quinone + GSH in the cytosol. MAR02068_EXP_9 (EC 2.5.1.18), encoded by GSTM3.
- estrone-2,3-quinone + GSH -> 2-hydroxyestrone-4-S-glutathione in the cytosol. (reversible) (EC 2.5.1.18), encoded by MGST1.
- 2-hydroxyestrone-4-S-glutathione -> estrone-2,3-quinone + GSH in the cytosol. MAR02072_EXP_1 (EC 2.5.1.18), encoded by MGST1.
- estrone-2,3-quinone + GSH -> 2-hydroxyestrone-4-S-glutathione in the cytosol. (reversible) (EC 2.5.1.18), encoded by MGST3.
- 2-hydroxyestrone-4-S-glutathione -> estrone-2,3-quinone + GSH in the cytosol. MAR02072_EXP_10 (EC 2.5.1.18), encoded by MGST3.
- estrone-2,3-quinone + GSH -> 2-hydroxyestrone-4-S-glutathione in the cytosol. (reversible) (EC 2.5.1.18), encoded by GSTO1.
- 2-hydroxyestrone-4-S-glutathione -> estrone-2,3-quinone + GSH in the cytosol. MAR02072_EXP_11 (EC 2.5.1.18), encoded by GSTO1.
- estrone-2,3-quinone + GSH -> 2-hydroxyestrone-4-S-glutathione in the cytosol. (reversible) (EC 2.5.1.18), encoded by HPGDS.
- 2-hydroxyestrone-4-S-glutathione -> estrone-2,3-quinone + GSH in the cytosol. MAR02072_EXP_12 (EC 2.5.1.18), encoded by HPGDS.
- estrone-2,3-quinone + GSH -> 2-hydroxyestrone-4-S-glutathione in the cytosol. (reversible) (EC 2.5.1.18), encoded by GSTM4.
- 2-hydroxyestrone-4-S-glutathione -> estrone-2,3-quinone + GSH in the cytosol. MAR02072_EXP_13 (EC 2.5.1.18), encoded by GSTM4.
- estrone-2,3-quinone + GSH -> 2-hydroxyestrone-4-S-glutathione in the cytosol. (reversible) (EC 2.5.1.18), encoded by GSTA4.
- 2-hydroxyestrone-4-S-glutathione -> estrone-2,3-quinone + GSH in the cytosol. MAR02072_EXP_14 (EC 2.5.1.18), encoded by GSTA4.
- estrone-2,3-quinone + GSH -> 2-hydroxyestrone-4-S-glutathione in the cytosol. (reversible) (EC 2.5.1.18), encoded by GSTA3.
- 2-hydroxyestrone-4-S-glutathione -> estrone-2,3-quinone + GSH in the cytosol. MAR02072_EXP_15 (EC 2.5.1.18), encoded by GSTA3.
- estrone-2,3-quinone + GSH -> 2-hydroxyestrone-4-S-glutathione in the cytosol. (reversible) (EC 2.5.1.18), encoded by GSTA5.
- 2-hydroxyestrone-4-S-glutathione -> estrone-2,3-quinone + GSH in the cytosol. MAR02072_EXP_16 (EC 2.5.1.18), encoded by GSTA5.
- estrone-2,3-quinone + GSH -> 2-hydroxyestrone-4-S-glutathione in the cytosol. (reversible) (EC 2.5.1.18), encoded by GSTK1.
- 2-hydroxyestrone-4-S-glutathione -> estrone-2,3-quinone + GSH in the cytosol. MAR02072_EXP_17 (EC 2.5.1.18), encoded by GSTK1.
- estrone-2,3-quinone + GSH -> 2-hydroxyestrone-4-S-glutathione in the cytosol. (reversible) (EC 2.5.1.18), encoded by GSTM2.
- 2-hydroxyestrone-4-S-glutathione -> estrone-2,3-quinone + GSH in the cytosol. MAR02072_EXP_18 (EC 2.5.1.18), encoded by GSTM2.
- estrone-2,3-quinone + GSH -> 2-hydroxyestrone-4-S-glutathione in the cytosol. (reversible) (EC 2.5.1.18), encoded by GSTA1.
- 2-hydroxyestrone-4-S-glutathione -> estrone-2,3-quinone + GSH in the cytosol. MAR02072_EXP_19 (EC 2.5.1.18), encoded by GSTA1.
- estrone-2,3-quinone + GSH -> 2-hydroxyestrone-4-S-glutathione in the cytosol. (reversible) (EC 2.5.1.18), encoded by GSTO2.
- 2-hydroxyestrone-4-S-glutathione -> estrone-2,3-quinone + GSH in the cytosol. MAR02072_EXP_2 (EC 2.5.1.18), encoded by GSTO2.
- estrone-2,3-quinone + GSH -> 2-hydroxyestrone-4-S-glutathione in the cytosol. (reversible) (EC 2.5.1.18), encoded by GSTA2.
- 2-hydroxyestrone-4-S-glutathione -> estrone-2,3-quinone + GSH in the cytosol. MAR02072_EXP_20 (EC 2.5.1.18), encoded by GSTA2.
- estrone-2,3-quinone + GSH -> 2-hydroxyestrone-4-S-glutathione in the cytosol. (reversible) (EC 2.5.1.18), encoded by GSTP1.
- 2-hydroxyestrone-4-S-glutathione -> estrone-2,3-quinone + GSH in the cytosol. MAR02072_EXP_3 (EC 2.5.1.18), encoded by GSTP1.
- estrone-2,3-quinone + GSH -> 2-hydroxyestrone-4-S-glutathione in the cytosol. (reversible) (EC 2.5.1.18), encoded by MGST2.
- 2-hydroxyestrone-4-S-glutathione -> estrone-2,3-quinone + GSH in the cytosol. MAR02072_EXP_4 (EC 2.5.1.18), encoded by MGST2.
- estrone-2,3-quinone + GSH -> 2-hydroxyestrone-4-S-glutathione in the cytosol. (reversible) (EC 2.5.1.18), encoded by GSTZ1.
- 2-hydroxyestrone-4-S-glutathione -> estrone-2,3-quinone + GSH in the cytosol. MAR02072_EXP_5 (EC 2.5.1.18), encoded by GSTZ1.
- estrone-2,3-quinone + GSH -> 2-hydroxyestrone-4-S-glutathione in the cytosol. (reversible) (EC 2.5.1.18), encoded by GSTT2B.
- 2-hydroxyestrone-4-S-glutathione -> estrone-2,3-quinone + GSH in the cytosol. MAR02072_EXP_6 (EC 2.5.1.18), encoded by GSTT2B.
- estrone-2,3-quinone + GSH -> 2-hydroxyestrone-4-S-glutathione in the cytosol. (reversible) (EC 2.5.1.18), encoded by GSTM1.
- 2-hydroxyestrone-4-S-glutathione -> estrone-2,3-quinone + GSH in the cytosol. MAR02072_EXP_7 (EC 2.5.1.18), encoded by GSTM1.
- estrone-2,3-quinone + GSH -> 2-hydroxyestrone-4-S-glutathione in the cytosol. (reversible) (EC 2.5.1.18), encoded by GSTM5.
- 2-hydroxyestrone-4-S-glutathione -> estrone-2,3-quinone + GSH in the cytosol. MAR02072_EXP_8 (EC 2.5.1.18), encoded by GSTM5.
- estrone-2,3-quinone + GSH -> 2-hydroxyestrone-4-S-glutathione in the cytosol. (reversible) (EC 2.5.1.18), encoded by GSTM3.
- 2-hydroxyestrone-4-S-glutathione -> estrone-2,3-quinone + GSH in the cytosol. MAR02072_EXP_9 (EC 2.5.1.18), encoded by GSTM3.
- estrone-3,4-quinone + GSH -> 4-hydroxyestrone-2-S-glutathione in the cytosol. (reversible) (EC 2.5.1.18), encoded by MGST1.
- 4-hydroxyestrone-2-S-glutathione -> estrone-3,4-quinone + GSH in the cytosol. MAR02083_EXP_1 (EC 2.5.1.18), encoded by MGST1.
- estrone-3,4-quinone + GSH -> 4-hydroxyestrone-2-S-glutathione in the cytosol. (reversible) (EC 2.5.1.18), encoded by MGST3.
- 4-hydroxyestrone-2-S-glutathione -> estrone-3,4-quinone + GSH in the cytosol. MAR02083_EXP_10 (EC 2.5.1.18), encoded by MGST3.
- estrone-3,4-quinone + GSH -> 4-hydroxyestrone-2-S-glutathione in the cytosol. (reversible) (EC 2.5.1.18), encoded by GSTO1.
- 4-hydroxyestrone-2-S-glutathione -> estrone-3,4-quinone + GSH in the cytosol. MAR02083_EXP_11 (EC 2.5.1.18), encoded by GSTO1.
- estrone-3,4-quinone + GSH -> 4-hydroxyestrone-2-S-glutathione in the cytosol. (reversible) (EC 2.5.1.18), encoded by HPGDS.
- 4-hydroxyestrone-2-S-glutathione -> estrone-3,4-quinone + GSH in the cytosol. MAR02083_EXP_12 (EC 2.5.1.18), encoded by HPGDS.
- estrone-3,4-quinone + GSH -> 4-hydroxyestrone-2-S-glutathione in the cytosol. (reversible) (EC 2.5.1.18), encoded by GSTM4.
- 4-hydroxyestrone-2-S-glutathione -> estrone-3,4-quinone + GSH in the cytosol. MAR02083_EXP_13 (EC 2.5.1.18), encoded by GSTM4.
- estrone-3,4-quinone + GSH -> 4-hydroxyestrone-2-S-glutathione in the cytosol. (reversible) (EC 2.5.1.18), encoded by GSTA4.
- 4-hydroxyestrone-2-S-glutathione -> estrone-3,4-quinone + GSH in the cytosol. MAR02083_EXP_14 (EC 2.5.1.18), encoded by GSTA4.
- estrone-3,4-quinone + GSH -> 4-hydroxyestrone-2-S-glutathione in the cytosol. (reversible) (EC 2.5.1.18), encoded by GSTA3.
- 4-hydroxyestrone-2-S-glutathione -> estrone-3,4-quinone + GSH in the cytosol. MAR02083_EXP_15 (EC 2.5.1.18), encoded by GSTA3.
- estrone-3,4-quinone + GSH -> 4-hydroxyestrone-2-S-glutathione in the cytosol. (reversible) (EC 2.5.1.18), encoded by GSTA5.
- 4-hydroxyestrone-2-S-glutathione -> estrone-3,4-quinone + GSH in the cytosol. MAR02083_EXP_16 (EC 2.5.1.18), encoded by GSTA5.
- estrone-3,4-quinone + GSH -> 4-hydroxyestrone-2-S-glutathione in the cytosol. (reversible) (EC 2.5.1.18), encoded by GSTK1.
- 4-hydroxyestrone-2-S-glutathione -> estrone-3,4-quinone + GSH in the cytosol. MAR02083_EXP_17 (EC 2.5.1.18), encoded by GSTK1.
- estrone-3,4-quinone + GSH -> 4-hydroxyestrone-2-S-glutathione in the cytosol. (reversible) (EC 2.5.1.18), encoded by GSTM2.
- 4-hydroxyestrone-2-S-glutathione -> estrone-3,4-quinone + GSH in the cytosol. MAR02083_EXP_18 (EC 2.5.1.18), encoded by GSTM2.
- estrone-3,4-quinone + GSH -> 4-hydroxyestrone-2-S-glutathione in the cytosol. (reversible) (EC 2.5.1.18), encoded by GSTA1.
- 4-hydroxyestrone-2-S-glutathione -> estrone-3,4-quinone + GSH in the cytosol. MAR02083_EXP_19 (EC 2.5.1.18), encoded by GSTA1.
- estrone-3,4-quinone + GSH -> 4-hydroxyestrone-2-S-glutathione in the cytosol. (reversible) (EC 2.5.1.18), encoded by GSTO2.
- 4-hydroxyestrone-2-S-glutathione -> estrone-3,4-quinone + GSH in the cytosol. MAR02083_EXP_2 (EC 2.5.1.18), encoded by GSTO2.
- estrone-3,4-quinone + GSH -> 4-hydroxyestrone-2-S-glutathione in the cytosol. (reversible) (EC 2.5.1.18), encoded by GSTA2.
- 4-hydroxyestrone-2-S-glutathione -> estrone-3,4-quinone + GSH in the cytosol. MAR02083_EXP_20 (EC 2.5.1.18), encoded by GSTA2.
- estrone-3,4-quinone + GSH -> 4-hydroxyestrone-2-S-glutathione in the cytosol. (reversible) (EC 2.5.1.18), encoded by GSTP1.
- 4-hydroxyestrone-2-S-glutathione -> estrone-3,4-quinone + GSH in the cytosol. MAR02083_EXP_3 (EC 2.5.1.18), encoded by GSTP1.
- estrone-3,4-quinone + GSH -> 4-hydroxyestrone-2-S-glutathione in the cytosol. (reversible) (EC 2.5.1.18), encoded by MGST2.
- 4-hydroxyestrone-2-S-glutathione -> estrone-3,4-quinone + GSH in the cytosol. MAR02083_EXP_4 (EC 2.5.1.18), encoded by MGST2.
- estrone-3,4-quinone + GSH -> 4-hydroxyestrone-2-S-glutathione in the cytosol. (reversible) (EC 2.5.1.18), encoded by GSTZ1.
- 4-hydroxyestrone-2-S-glutathione -> estrone-3,4-quinone + GSH in the cytosol. MAR02083_EXP_5 (EC 2.5.1.18), encoded by GSTZ1.
- estrone-3,4-quinone + GSH -> 4-hydroxyestrone-2-S-glutathione in the cytosol. (reversible) (EC 2.5.1.18), encoded by GSTT2B.
- 4-hydroxyestrone-2-S-glutathione -> estrone-3,4-quinone + GSH in the cytosol. MAR02083_EXP_6 (EC 2.5.1.18), encoded by GSTT2B.
- estrone-3,4-quinone + GSH -> 4-hydroxyestrone-2-S-glutathione in the cytosol. (reversible) (EC 2.5.1.18), encoded by GSTM1.
- 4-hydroxyestrone-2-S-glutathione -> estrone-3,4-quinone + GSH in the cytosol. MAR02083_EXP_7 (EC 2.5.1.18), encoded by GSTM1.
- estrone-3,4-quinone + GSH -> 4-hydroxyestrone-2-S-glutathione in the cytosol. (reversible) (EC 2.5.1.18), encoded by GSTM5.
- 4-hydroxyestrone-2-S-glutathione -> estrone-3,4-quinone + GSH in the cytosol. MAR02083_EXP_8 (EC 2.5.1.18), encoded by GSTM5.
- estrone-3,4-quinone + GSH -> 4-hydroxyestrone-2-S-glutathione in the cytosol. (reversible) (EC 2.5.1.18), encoded by GSTM3.
- 4-hydroxyestrone-2-S-glutathione -> estrone-3,4-quinone + GSH in the cytosol. MAR02083_EXP_9 (EC 2.5.1.18), encoded by GSTM3.
- 17beta-estradiol-3,4-quinone + GSH -> 4-hydroxy-17beta-estradiol-2-S-glutathione in the cytosol. MAR02095_EXP_1 (EC 2.5.1.18), encoded by MGST1.
- 4-hydroxy-17beta-estradiol-2-S-glutathione -> 17beta-estradiol-3,4-quinone + GSH in the cytosol. (reversible) (EC 2.5.1.18), encoded by MGST1.
- 17beta-estradiol-3,4-quinone + GSH -> 4-hydroxy-17beta-estradiol-2-S-glutathione in the cytosol. MAR02095_EXP_10 (EC 2.5.1.18), encoded by MGST3.
- 4-hydroxy-17beta-estradiol-2-S-glutathione -> 17beta-estradiol-3,4-quinone + GSH in the cytosol. (reversible) (EC 2.5.1.18), encoded by MGST3.
- 17beta-estradiol-3,4-quinone + GSH -> 4-hydroxy-17beta-estradiol-2-S-glutathione in the cytosol. MAR02095_EXP_11 (EC 2.5.1.18), encoded by GSTO1.
- 4-hydroxy-17beta-estradiol-2-S-glutathione -> 17beta-estradiol-3,4-quinone + GSH in the cytosol. (reversible) (EC 2.5.1.18), encoded by GSTO1.
- 17beta-estradiol-3,4-quinone + GSH -> 4-hydroxy-17beta-estradiol-2-S-glutathione in the cytosol. MAR02095_EXP_12 (EC 2.5.1.18), encoded by HPGDS.
- 4-hydroxy-17beta-estradiol-2-S-glutathione -> 17beta-estradiol-3,4-quinone + GSH in the cytosol. (reversible) (EC 2.5.1.18), encoded by HPGDS.
- 17beta-estradiol-3,4-quinone + GSH -> 4-hydroxy-17beta-estradiol-2-S-glutathione in the cytosol. MAR02095_EXP_13 (EC 2.5.1.18), encoded by GSTM4.
- 4-hydroxy-17beta-estradiol-2-S-glutathione -> 17beta-estradiol-3,4-quinone + GSH in the cytosol. (reversible) (EC 2.5.1.18), encoded by GSTM4.
- 17beta-estradiol-3,4-quinone + GSH -> 4-hydroxy-17beta-estradiol-2-S-glutathione in the cytosol. MAR02095_EXP_14 (EC 2.5.1.18), encoded by GSTA4.
- 4-hydroxy-17beta-estradiol-2-S-glutathione -> 17beta-estradiol-3,4-quinone + GSH in the cytosol. (reversible) (EC 2.5.1.18), encoded by GSTA4.
- 17beta-estradiol-3,4-quinone + GSH -> 4-hydroxy-17beta-estradiol-2-S-glutathione in the cytosol. MAR02095_EXP_15 (EC 2.5.1.18), encoded by GSTA3.
- 4-hydroxy-17beta-estradiol-2-S-glutathione -> 17beta-estradiol-3,4-quinone + GSH in the cytosol. (reversible) (EC 2.5.1.18), encoded by GSTA3.
- 17beta-estradiol-3,4-quinone + GSH -> 4-hydroxy-17beta-estradiol-2-S-glutathione in the cytosol. MAR02095_EXP_16 (EC 2.5.1.18), encoded by GSTA5.
- 4-hydroxy-17beta-estradiol-2-S-glutathione -> 17beta-estradiol-3,4-quinone + GSH in the cytosol. (reversible) (EC 2.5.1.18), encoded by GSTA5.
- 17beta-estradiol-3,4-quinone + GSH -> 4-hydroxy-17beta-estradiol-2-S-glutathione in the cytosol. MAR02095_EXP_17 (EC 2.5.1.18), encoded by GSTK1.
- 4-hydroxy-17beta-estradiol-2-S-glutathione -> 17beta-estradiol-3,4-quinone + GSH in the cytosol. (reversible) (EC 2.5.1.18), encoded by GSTK1.
- 17beta-estradiol-3,4-quinone + GSH -> 4-hydroxy-17beta-estradiol-2-S-glutathione in the cytosol. MAR02095_EXP_18 (EC 2.5.1.18), encoded by GSTM2.
- 4-hydroxy-17beta-estradiol-2-S-glutathione -> 17beta-estradiol-3,4-quinone + GSH in the cytosol. (reversible) (EC 2.5.1.18), encoded by GSTM2.
- 17beta-estradiol-3,4-quinone + GSH -> 4-hydroxy-17beta-estradiol-2-S-glutathione in the cytosol. MAR02095_EXP_19 (EC 2.5.1.18), encoded by GSTA1.
- 4-hydroxy-17beta-estradiol-2-S-glutathione -> 17beta-estradiol-3,4-quinone + GSH in the cytosol. (reversible) (EC 2.5.1.18), encoded by GSTA1.
- 17beta-estradiol-3,4-quinone + GSH -> 4-hydroxy-17beta-estradiol-2-S-glutathione in the cytosol. MAR02095_EXP_2 (EC 2.5.1.18), encoded by GSTO2.
- 4-hydroxy-17beta-estradiol-2-S-glutathione -> 17beta-estradiol-3,4-quinone + GSH in the cytosol. (reversible) (EC 2.5.1.18), encoded by GSTO2.
- 17beta-estradiol-3,4-quinone + GSH -> 4-hydroxy-17beta-estradiol-2-S-glutathione in the cytosol. MAR02095_EXP_20 (EC 2.5.1.18), encoded by GSTA2.
- 4-hydroxy-17beta-estradiol-2-S-glutathione -> 17beta-estradiol-3,4-quinone + GSH in the cytosol. (reversible) (EC 2.5.1.18), encoded by GSTA2.
- 17beta-estradiol-3,4-quinone + GSH -> 4-hydroxy-17beta-estradiol-2-S-glutathione in the cytosol. MAR02095_EXP_3 (EC 2.5.1.18), encoded by GSTP1.
- 4-hydroxy-17beta-estradiol-2-S-glutathione -> 17beta-estradiol-3,4-quinone + GSH in the cytosol. (reversible) (EC 2.5.1.18), encoded by GSTP1.
- 17beta-estradiol-3,4-quinone + GSH -> 4-hydroxy-17beta-estradiol-2-S-glutathione in the cytosol. MAR02095_EXP_4 (EC 2.5.1.18), encoded by MGST2.
- 4-hydroxy-17beta-estradiol-2-S-glutathione -> 17beta-estradiol-3,4-quinone + GSH in the cytosol. (reversible) (EC 2.5.1.18), encoded by MGST2.
- 17beta-estradiol-3,4-quinone + GSH -> 4-hydroxy-17beta-estradiol-2-S-glutathione in the cytosol. MAR02095_EXP_5 (EC 2.5.1.18), encoded by GSTZ1.
- 4-hydroxy-17beta-estradiol-2-S-glutathione -> 17beta-estradiol-3,4-quinone + GSH in the cytosol. (reversible) (EC 2.5.1.18), encoded by GSTZ1.
- 17beta-estradiol-3,4-quinone + GSH -> 4-hydroxy-17beta-estradiol-2-S-glutathione in the cytosol. MAR02095_EXP_6 (EC 2.5.1.18), encoded by GSTT2B.
- 4-hydroxy-17beta-estradiol-2-S-glutathione -> 17beta-estradiol-3,4-quinone + GSH in the cytosol. (reversible) (EC 2.5.1.18), encoded by GSTT2B.
- 17beta-estradiol-3,4-quinone + GSH -> 4-hydroxy-17beta-estradiol-2-S-glutathione in the cytosol. MAR02095_EXP_7 (EC 2.5.1.18), encoded by GSTM1.
- 4-hydroxy-17beta-estradiol-2-S-glutathione -> 17beta-estradiol-3,4-quinone + GSH in the cytosol. (reversible) (EC 2.5.1.18), encoded by GSTM1.
- 17beta-estradiol-3,4-quinone + GSH -> 4-hydroxy-17beta-estradiol-2-S-glutathione in the cytosol. MAR02095_EXP_8 (EC 2.5.1.18), encoded by GSTM5.
- 4-hydroxy-17beta-estradiol-2-S-glutathione -> 17beta-estradiol-3,4-quinone + GSH in the cytosol. (reversible) (EC 2.5.1.18), encoded by GSTM5.
- 17beta-estradiol-3,4-quinone + GSH -> 4-hydroxy-17beta-estradiol-2-S-glutathione in the cytosol. MAR02095_EXP_9 (EC 2.5.1.18), encoded by GSTM3.
- 4-hydroxy-17beta-estradiol-2-S-glutathione -> 17beta-estradiol-3,4-quinone + GSH in the cytosol. (reversible) (EC 2.5.1.18), encoded by GSTM3.
- 17beta-estradiol-2,3-quinone + GSH -> 2-hydroxy-17beta-estradiol-4-S-glutathione in the cytosol. MAR02106_EXP_1 (EC 2.5.1.18), encoded by MGST1.
- 2-hydroxy-17beta-estradiol-4-S-glutathione -> 17beta-estradiol-2,3-quinone + GSH in the cytosol. (reversible) (EC 2.5.1.18), encoded by MGST1.
- 17beta-estradiol-2,3-quinone + GSH -> 2-hydroxy-17beta-estradiol-4-S-glutathione in the cytosol. MAR02106_EXP_10 (EC 2.5.1.18), encoded by MGST3.
- 2-hydroxy-17beta-estradiol-4-S-glutathione -> 17beta-estradiol-2,3-quinone + GSH in the cytosol. (reversible) (EC 2.5.1.18), encoded by MGST3.
- 17beta-estradiol-2,3-quinone + GSH -> 2-hydroxy-17beta-estradiol-4-S-glutathione in the cytosol. MAR02106_EXP_11 (EC 2.5.1.18), encoded by GSTO1.
- 2-hydroxy-17beta-estradiol-4-S-glutathione -> 17beta-estradiol-2,3-quinone + GSH in the cytosol. (reversible) (EC 2.5.1.18), encoded by GSTO1.
- 17beta-estradiol-2,3-quinone + GSH -> 2-hydroxy-17beta-estradiol-4-S-glutathione in the cytosol. MAR02106_EXP_12 (EC 2.5.1.18), encoded by HPGDS.
- 2-hydroxy-17beta-estradiol-4-S-glutathione -> 17beta-estradiol-2,3-quinone + GSH in the cytosol. (reversible) (EC 2.5.1.18), encoded by HPGDS.
- 17beta-estradiol-2,3-quinone + GSH -> 2-hydroxy-17beta-estradiol-4-S-glutathione in the cytosol. MAR02106_EXP_13 (EC 2.5.1.18), encoded by GSTM4.
- 2-hydroxy-17beta-estradiol-4-S-glutathione -> 17beta-estradiol-2,3-quinone + GSH in the cytosol. (reversible) (EC 2.5.1.18), encoded by GSTM4.
- 17beta-estradiol-2,3-quinone + GSH -> 2-hydroxy-17beta-estradiol-4-S-glutathione in the cytosol. MAR02106_EXP_14 (EC 2.5.1.18), encoded by GSTA4.
- 2-hydroxy-17beta-estradiol-4-S-glutathione -> 17beta-estradiol-2,3-quinone + GSH in the cytosol. (reversible) (EC 2.5.1.18), encoded by GSTA4.
- 17beta-estradiol-2,3-quinone + GSH -> 2-hydroxy-17beta-estradiol-4-S-glutathione in the cytosol. MAR02106_EXP_15 (EC 2.5.1.18), encoded by GSTA3.
- 2-hydroxy-17beta-estradiol-4-S-glutathione -> 17beta-estradiol-2,3-quinone + GSH in the cytosol. (reversible) (EC 2.5.1.18), encoded by GSTA3.
- 17beta-estradiol-2,3-quinone + GSH -> 2-hydroxy-17beta-estradiol-4-S-glutathione in the cytosol. MAR02106_EXP_16 (EC 2.5.1.18), encoded by GSTA5.
- 2-hydroxy-17beta-estradiol-4-S-glutathione -> 17beta-estradiol-2,3-quinone + GSH in the cytosol. (reversible) (EC 2.5.1.18), encoded by GSTA5.
- 17beta-estradiol-2,3-quinone + GSH -> 2-hydroxy-17beta-estradiol-4-S-glutathione in the cytosol. MAR02106_EXP_17 (EC 2.5.1.18), encoded by GSTK1.
- 2-hydroxy-17beta-estradiol-4-S-glutathione -> 17beta-estradiol-2,3-quinone + GSH in the cytosol. (reversible) (EC 2.5.1.18), encoded by GSTK1.
- 17beta-estradiol-2,3-quinone + GSH -> 2-hydroxy-17beta-estradiol-4-S-glutathione in the cytosol. MAR02106_EXP_18 (EC 2.5.1.18), encoded by GSTM2.
- 2-hydroxy-17beta-estradiol-4-S-glutathione -> 17beta-estradiol-2,3-quinone + GSH in the cytosol. (reversible) (EC 2.5.1.18), encoded by GSTM2.
- 17beta-estradiol-2,3-quinone + GSH -> 2-hydroxy-17beta-estradiol-4-S-glutathione in the cytosol. MAR02106_EXP_19 (EC 2.5.1.18), encoded by GSTA1.
- 2-hydroxy-17beta-estradiol-4-S-glutathione -> 17beta-estradiol-2,3-quinone + GSH in the cytosol. (reversible) (EC 2.5.1.18), encoded by GSTA1.
- 17beta-estradiol-2,3-quinone + GSH -> 2-hydroxy-17beta-estradiol-4-S-glutathione in the cytosol. MAR02106_EXP_2 (EC 2.5.1.18), encoded by GSTO2.
- 2-hydroxy-17beta-estradiol-4-S-glutathione -> 17beta-estradiol-2,3-quinone + GSH in the cytosol. (reversible) (EC 2.5.1.18), encoded by GSTO2.
- 17beta-estradiol-2,3-quinone + GSH -> 2-hydroxy-17beta-estradiol-4-S-glutathione in the cytosol. MAR02106_EXP_20 (EC 2.5.1.18), encoded by GSTA2.
- 2-hydroxy-17beta-estradiol-4-S-glutathione -> 17beta-estradiol-2,3-quinone + GSH in the cytosol. (reversible) (EC 2.5.1.18), encoded by GSTA2.
- 17beta-estradiol-2,3-quinone + GSH -> 2-hydroxy-17beta-estradiol-4-S-glutathione in the cytosol. MAR02106_EXP_3 (EC 2.5.1.18), encoded by GSTP1.
- 2-hydroxy-17beta-estradiol-4-S-glutathione -> 17beta-estradiol-2,3-quinone + GSH in the cytosol. (reversible) (EC 2.5.1.18), encoded by GSTP1.
- 17beta-estradiol-2,3-quinone + GSH -> 2-hydroxy-17beta-estradiol-4-S-glutathione in the cytosol. MAR02106_EXP_4 (EC 2.5.1.18), encoded by MGST2.
- 2-hydroxy-17beta-estradiol-4-S-glutathione -> 17beta-estradiol-2,3-quinone + GSH in the cytosol. (reversible) (EC 2.5.1.18), encoded by MGST2.
- 17beta-estradiol-2,3-quinone + GSH -> 2-hydroxy-17beta-estradiol-4-S-glutathione in the cytosol. MAR02106_EXP_5 (EC 2.5.1.18), encoded by GSTZ1.
- 2-hydroxy-17beta-estradiol-4-S-glutathione -> 17beta-estradiol-2,3-quinone + GSH in the cytosol. (reversible) (EC 2.5.1.18), encoded by GSTZ1.
- 17beta-estradiol-2,3-quinone + GSH -> 2-hydroxy-17beta-estradiol-4-S-glutathione in the cytosol. MAR02106_EXP_6 (EC 2.5.1.18), encoded by GSTT2B.
- 2-hydroxy-17beta-estradiol-4-S-glutathione -> 17beta-estradiol-2,3-quinone + GSH in the cytosol. (reversible) (EC 2.5.1.18), encoded by GSTT2B.
- 17beta-estradiol-2,3-quinone + GSH -> 2-hydroxy-17beta-estradiol-4-S-glutathione in the cytosol. MAR02106_EXP_7 (EC 2.5.1.18), encoded by GSTM1.
- 2-hydroxy-17beta-estradiol-4-S-glutathione -> 17beta-estradiol-2,3-quinone + GSH in the cytosol. (reversible) (EC 2.5.1.18), encoded by GSTM1.
- 17beta-estradiol-2,3-quinone + GSH -> 2-hydroxy-17beta-estradiol-4-S-glutathione in the cytosol. MAR02106_EXP_8 (EC 2.5.1.18), encoded by GSTM5.
- 2-hydroxy-17beta-estradiol-4-S-glutathione -> 17beta-estradiol-2,3-quinone + GSH in the cytosol. (reversible) (EC 2.5.1.18), encoded by GSTM5.
- 17beta-estradiol-2,3-quinone + GSH -> 2-hydroxy-17beta-estradiol-4-S-glutathione in the cytosol. MAR02106_EXP_9 (EC 2.5.1.18), encoded by GSTM3.
- 2-hydroxy-17beta-estradiol-4-S-glutathione -> 17beta-estradiol-2,3-quinone + GSH in the cytosol. (reversible) (EC 2.5.1.18), encoded by GSTM3.
- 17beta-estradiol-2,3-quinone + GSH -> 2-hydroxy-17beta-estradiol-1-S-glutathione in the cytosol. MAR02110_EXP_1 (EC 2.5.1.18), encoded by MGST1.
- 2-hydroxy-17beta-estradiol-1-S-glutathione -> 17beta-estradiol-2,3-quinone + GSH in the cytosol. (reversible) (EC 2.5.1.18), encoded by MGST1.
- 17beta-estradiol-2,3-quinone + GSH -> 2-hydroxy-17beta-estradiol-1-S-glutathione in the cytosol. MAR02110_EXP_10 (EC 2.5.1.18), encoded by MGST3.
- 2-hydroxy-17beta-estradiol-1-S-glutathione -> 17beta-estradiol-2,3-quinone + GSH in the cytosol. (reversible) (EC 2.5.1.18), encoded by MGST3.
- 17beta-estradiol-2,3-quinone + GSH -> 2-hydroxy-17beta-estradiol-1-S-glutathione in the cytosol. MAR02110_EXP_11 (EC 2.5.1.18), encoded by GSTO1.
- 2-hydroxy-17beta-estradiol-1-S-glutathione -> 17beta-estradiol-2,3-quinone + GSH in the cytosol. (reversible) (EC 2.5.1.18), encoded by GSTO1.
- 17beta-estradiol-2,3-quinone + GSH -> 2-hydroxy-17beta-estradiol-1-S-glutathione in the cytosol. MAR02110_EXP_12 (EC 2.5.1.18), encoded by HPGDS.
- 2-hydroxy-17beta-estradiol-1-S-glutathione -> 17beta-estradiol-2,3-quinone + GSH in the cytosol. (reversible) (EC 2.5.1.18), encoded by HPGDS.
- 17beta-estradiol-2,3-quinone + GSH -> 2-hydroxy-17beta-estradiol-1-S-glutathione in the cytosol. MAR02110_EXP_13 (EC 2.5.1.18), encoded by GSTM4.
- 2-hydroxy-17beta-estradiol-1-S-glutathione -> 17beta-estradiol-2,3-quinone + GSH in the cytosol. (reversible) (EC 2.5.1.18), encoded by GSTM4.
- 17beta-estradiol-2,3-quinone + GSH -> 2-hydroxy-17beta-estradiol-1-S-glutathione in the cytosol. MAR02110_EXP_14 (EC 2.5.1.18), encoded by GSTA4.
- 2-hydroxy-17beta-estradiol-1-S-glutathione -> 17beta-estradiol-2,3-quinone + GSH in the cytosol. (reversible) (EC 2.5.1.18), encoded by GSTA4.
- 17beta-estradiol-2,3-quinone + GSH -> 2-hydroxy-17beta-estradiol-1-S-glutathione in the cytosol. MAR02110_EXP_15 (EC 2.5.1.18), encoded by GSTA3.
- 2-hydroxy-17beta-estradiol-1-S-glutathione -> 17beta-estradiol-2,3-quinone + GSH in the cytosol. (reversible) (EC 2.5.1.18), encoded by GSTA3.
- 17beta-estradiol-2,3-quinone + GSH -> 2-hydroxy-17beta-estradiol-1-S-glutathione in the cytosol. MAR02110_EXP_16 (EC 2.5.1.18), encoded by GSTA5.
- 2-hydroxy-17beta-estradiol-1-S-glutathione -> 17beta-estradiol-2,3-quinone + GSH in the cytosol. (reversible) (EC 2.5.1.18), encoded by GSTA5.
- 17beta-estradiol-2,3-quinone + GSH -> 2-hydroxy-17beta-estradiol-1-S-glutathione in the cytosol. MAR02110_EXP_17 (EC 2.5.1.18), encoded by GSTK1.
- 2-hydroxy-17beta-estradiol-1-S-glutathione -> 17beta-estradiol-2,3-quinone + GSH in the cytosol. (reversible) (EC 2.5.1.18), encoded by GSTK1.
- 17beta-estradiol-2,3-quinone + GSH -> 2-hydroxy-17beta-estradiol-1-S-glutathione in the cytosol. MAR02110_EXP_18 (EC 2.5.1.18), encoded by GSTM2.
- 2-hydroxy-17beta-estradiol-1-S-glutathione -> 17beta-estradiol-2,3-quinone + GSH in the cytosol. (reversible) (EC 2.5.1.18), encoded by GSTM2.
- 17beta-estradiol-2,3-quinone + GSH -> 2-hydroxy-17beta-estradiol-1-S-glutathione in the cytosol. MAR02110_EXP_19 (EC 2.5.1.18), encoded by GSTA1.
- 2-hydroxy-17beta-estradiol-1-S-glutathione -> 17beta-estradiol-2,3-quinone + GSH in the cytosol. (reversible) (EC 2.5.1.18), encoded by GSTA1.
- 17beta-estradiol-2,3-quinone + GSH -> 2-hydroxy-17beta-estradiol-1-S-glutathione in the cytosol. MAR02110_EXP_2 (EC 2.5.1.18), encoded by GSTO2.
- 2-hydroxy-17beta-estradiol-1-S-glutathione -> 17beta-estradiol-2,3-quinone + GSH in the cytosol. (reversible) (EC 2.5.1.18), encoded by GSTO2.
- 17beta-estradiol-2,3-quinone + GSH -> 2-hydroxy-17beta-estradiol-1-S-glutathione in the cytosol. MAR02110_EXP_20 (EC 2.5.1.18), encoded by GSTA2.
- 2-hydroxy-17beta-estradiol-1-S-glutathione -> 17beta-estradiol-2,3-quinone + GSH in the cytosol. (reversible) (EC 2.5.1.18), encoded by GSTA2.
- 17beta-estradiol-2,3-quinone + GSH -> 2-hydroxy-17beta-estradiol-1-S-glutathione in the cytosol. MAR02110_EXP_3 (EC 2.5.1.18), encoded by GSTP1.
- 2-hydroxy-17beta-estradiol-1-S-glutathione -> 17beta-estradiol-2,3-quinone + GSH in the cytosol. (reversible) (EC 2.5.1.18), encoded by GSTP1.
- 17beta-estradiol-2,3-quinone + GSH -> 2-hydroxy-17beta-estradiol-1-S-glutathione in the cytosol. MAR02110_EXP_4 (EC 2.5.1.18), encoded by MGST2.
- 2-hydroxy-17beta-estradiol-1-S-glutathione -> 17beta-estradiol-2,3-quinone + GSH in the cytosol. (reversible) (EC 2.5.1.18), encoded by MGST2.
- 17beta-estradiol-2,3-quinone + GSH -> 2-hydroxy-17beta-estradiol-1-S-glutathione in the cytosol. MAR02110_EXP_5 (EC 2.5.1.18), encoded by GSTZ1.
- 2-hydroxy-17beta-estradiol-1-S-glutathione -> 17beta-estradiol-2,3-quinone + GSH in the cytosol. (reversible) (EC 2.5.1.18), encoded by GSTZ1.
- 17beta-estradiol-2,3-quinone + GSH -> 2-hydroxy-17beta-estradiol-1-S-glutathione in the cytosol. MAR02110_EXP_6 (EC 2.5.1.18), encoded by GSTT2B.
- 2-hydroxy-17beta-estradiol-1-S-glutathione -> 17beta-estradiol-2,3-quinone + GSH in the cytosol. (reversible) (EC 2.5.1.18), encoded by GSTT2B.
- 17beta-estradiol-2,3-quinone + GSH -> 2-hydroxy-17beta-estradiol-1-S-glutathione in the cytosol. MAR02110_EXP_7 (EC 2.5.1.18), encoded by GSTM1.
- 2-hydroxy-17beta-estradiol-1-S-glutathione -> 17beta-estradiol-2,3-quinone + GSH in the cytosol. (reversible) (EC 2.5.1.18), encoded by GSTM1.
- 17beta-estradiol-2,3-quinone + GSH -> 2-hydroxy-17beta-estradiol-1-S-glutathione in the cytosol. MAR02110_EXP_8 (EC 2.5.1.18), encoded by GSTM5.
- 2-hydroxy-17beta-estradiol-1-S-glutathione -> 17beta-estradiol-2,3-quinone + GSH in the cytosol. (reversible) (EC 2.5.1.18), encoded by GSTM5.
- 17beta-estradiol-2,3-quinone + GSH -> 2-hydroxy-17beta-estradiol-1-S-glutathione in the cytosol. MAR02110_EXP_9 (EC 2.5.1.18), encoded by GSTM3.
- 2-hydroxy-17beta-estradiol-1-S-glutathione -> 17beta-estradiol-2,3-quinone + GSH in the cytosol. (reversible) (EC 2.5.1.18), encoded by GSTM3.
- GSH + leukotriene A5 -> leukotriene C5 in the cytosol. MAR02552 (EC 4.4.1.20), encoded by LTC4S.
- H2O + leukotriene C5 -> glutamate + leukotriene D5 in the cytosol. MAR02556_EXP_6 (EC 2.3.2.2), encoded by GGTLC3.
- 5-formiminotetrahydrofolate + glutamate -> H+ + N-formimino-L-glutamate + THF in the cytosol. 5-Formiminotetrahydrofolate:L-glutamate N-formiminotransferase (EC 2.1.2.5), encoded by FTCD.
- H+ + N-formimino-L-glutamate + THF -> 5-formiminotetrahydrofolate + glutamate in the cytosol. 5-Formiminotetrahydrofolate:L-glutamate N-formiminotransferase (reversible) (EC 2.1.2.5), encoded by FTCD.
- 5-formiminotetrahydrofolate + H+ -> 5,10-methenyl-THF + NH3 in the cytosol. 5-Formiminotetrahydrofolate ammonia-lyase (cyclizing) (reversible) (EC 4.3.1.4), encoded by FTCD.
- 5,10-methenyl-THF + NH3 -> 5-formiminotetrahydrofolate + H+ in the cytosol. 5-Formiminotetrahydrofolate ammonia-lyase (cyclizing) (EC 4.3.1.4), encoded by FTCD.
- 5,10-methenyl-THF + NADPH -> 5,10-methylene-THF + NADP+ in the cytosol. 5,10-methylenetetrahydrofolate:NADP+ oxidoreductase (EC 1.5.1.5), encoded by MTHFD1.
- 5,10-methylene-THF + NADP+ -> 5,10-methenyl-THF + NADPH in the cytosol. 5,10-methylenetetrahydrofolate:NADP+ oxidoreductase (reversible) (EC 1.5.1.5), encoded by MTHFD1.
- 5,10-methenyl-THF + H2O -> 10-formyl-THF + H+ in the cytosol. 5,10-Methenyltetrahydrofolate 5-hydrolase (decyclizing) (reversible) (EC 3.5.4.9), encoded by MTHFD1.
- 10-formyl-THF + H2O + NADP+ -> CO2 + H+ + NADPH + THF in the cytosol. 10-formyltetrahydrofolate:NADP+ oxidoreductase (EC 1.5.1.6), encoded by ALDH1L2.
- serine + THF -> 5,10-methylene-THF + glycine + H2O in the cytosol. 5,10-Methylenetetrahydrofolate:glycine hydroxymethyltransferase (EC 2.1.2.1), encoded by SHMT1.
- 5,10-methylene-THF + 2 H+ + NADPH -> 5-methyl-THF + NADP+ in the cytosol. 5-methyltetrahydrofolate:NADP+ oxidoreductase (EC 1.5.1.20), encoded by MTHFR.
- 5-methyl-THF + homocysteine -> H+ + methionine + THF in the cytosol. 5-methyltetrahydrofolate:L-homocysteine S-methyltransferase (EC 2.1.1.13), encoded by MTR.
- ATP + H2O + methionine -> Pi + PPi + SAM in the cytosol. ATP:L-methionine S-adenosyltransferase (EC 2.5.1.6), encoded by MAT2B.
- ATP + H2O + methionine -> Pi + PPi + SAM in the cytosol. ATP:L-methionine S-adenosyltransferase (EC 2.5.1.6), encoded by MAT1A.
- ATP + H2O + methionine -> Pi + PPi + SAM in the cytosol. ATP:L-methionine S-adenosyltransferase (EC 2.5.1.6), encoded by MAT2A.
- ATP + methionine + tRNA(met) -> AMP + L-methionyl-tRNA(met) + PPi in the cytosol. L-Methionine:tRNAMet ligase (AMP-forming) (EC 6.1.1.10), encoded by MARS1.
- 1269 ATP + 16 glycyl-tRNA(gly) + 1270 H2O + 34 L-alanyl-tRNA(ala) + 16 L-arginyl-tRNA(arg) + 19 L-asparaginyl-tRNA(asn) + 25 L-aspartyl-tRNA(asp) + 3 L-cysteinyl-tRNA(cys) + 17 L-glutaminyl-tRNA(gln) + 29 L-glutamyl-tRNA(glu) + 9 L-histidyl-tRNA(his) + 20 L-isoleucyl-tRNA(ile) + 59 L-leucyl-tRNA(leu) + 26 L-lysyl-tRNA(lys) + 14 L-methionyl-tRNA(met) + 25 L-phenylalanyl-tRNA(phe) + 16 L-prolyl-tRNA(pro) + 30 L-seryl-tRNA(ser) + 29 L-threonyl-tRNA(thr) + 3 L-tryptophanyl-tRNA(trp) + 9 L-tyrosyl-tRNA(tyr) + 24 L-valyl-tRNA(val) -> 1269 ADP + antichymotrypsin + 1680 H+ + 1269 Pi + 34 tRNA(ala) + 16 tRNA(arg) + 19 tRNA(asn) + 25 tRNA(asp) + 3 tRNA(cys) + 17 tRNA(gln) + 29 tRNA(glu) + 16 tRNA(gly) + 9 tRNA(his) + 20 tRNA(ile) + 59 tRNA(leu) + 26 tRNA(lys) + 14 tRNA(met) + 25 tRNA(phe) + 16 tRNA(pro) + 30 tRNA(ser) + 29 tRNA(thr) + 3 tRNA(trp) + 9 tRNA(tyr) + 24 tRNA(val) in the cytosol. MAR05152, encoded by SERPINA3.
- antichymotrypsin + 422 ATP + 844 H2O -> 422 ADP + 34 alanine + 16 arginine + 19 asparagine + 25 aspartate + 3 cysteine + 29 glutamate + 17 glutamine + 16 glycine + 434 H+ + 9 histidine + 20 isoleucine + 59 leucine + 26 lysine + 14 methionine + 25 phenylalanine + 422 Pi + 16 proline + 30 serine + 29 threonine + 3 tryptophan + 9 tyrosine + 24 valine in the cytosol. MAR05260, no gene assigned.
- alanine + ATP + tRNA(ala) -> AMP + L-alanyl-tRNA(ala) + PPi in the cytosol. L-Alanine:tRNA(Ala) ligase (AMP-forming) (EC 6.1.1.7), encoded by AARS1.
- 1254 ATP + 24 glycyl-tRNA(gly) + 1255 H2O + 26 L-alanyl-tRNA(ala) + 7 L-arginyl-tRNA(arg) + 19 L-asparaginyl-tRNA(asn) + 24 L-aspartyl-tRNA(asp) + 3 L-cysteinyl-tRNA(cys) + 18 L-glutaminyl-tRNA(gln) + 32 L-glutamyl-tRNA(glu) + 13 L-histidyl-tRNA(his) + 20 L-isoleucyl-tRNA(ile) + 51 L-leucyl-tRNA(leu) + 34 L-lysyl-tRNA(lys) + 10 L-methionyl-tRNA(met) + 27 L-phenylalanyl-tRNA(phe) + 19 L-prolyl-tRNA(pro) + 25 L-seryl-tRNA(ser) + 30 L-threonyl-tRNA(thr) + 3 L-tryptophanyl-tRNA(trp) + 6 L-tyrosyl-tRNA(tyr) + 27 L-valyl-tRNA(val) -> 1254 ADP + antitrypsin + 1657 H+ + 1254 Pi + 26 tRNA(ala) + 7 tRNA(arg) + 19 tRNA(asn) + 24 tRNA(asp) + 3 tRNA(cys) + 18 tRNA(gln) + 32 tRNA(glu) + 24 tRNA(gly) + 13 tRNA(his) + 20 tRNA(ile) + 51 tRNA(leu) + 34 tRNA(lys) + 10 tRNA(met) + 27 tRNA(phe) + 19 tRNA(pro) + 25 tRNA(ser) + 30 tRNA(thr) + 3 tRNA(trp) + 6 tRNA(tyr) + 27 tRNA(val) in the cytosol. MAR05153, encoded by SERPINA1.
- antitrypsin + 417 ATP + 834 H2O -> 417 ADP + 26 alanine + 7 arginine + 19 asparagine + 24 aspartate + 3 cysteine + 32 glutamate + 18 glutamine + 24 glycine + 432 H+ + 13 histidine + 20 isoleucine + 51 leucine + 34 lysine + 10 methionine + 27 phenylalanine + 417 Pi + 19 proline + 25 serine + 30 threonine + 3 tryptophan + 6 tyrosine + 27 valine in the cytosol. MAR05262, no gene assigned.
- 2 alanine -> H2O + D-alanyl-D-alanine in the cytosol. Hydrolysis of Alanylalanine (reversible), encoded by CNDP2.
- H2O + D-alanyl-D-alanine -> 2 alanine in the cytosol. Hydrolysis of Alanylalanine, encoded by CNDP2.
- 2 alanine -> H2O + D-alanyl-D-alanine in the cytosol. Hydrolysis of Alanylalanine (reversible), encoded by CNDP1.
- H2O + D-alanyl-D-alanine -> 2 alanine in the cytosol. Hydrolysis of Alanylalanine, encoded by CNDP1.
- alanine + H+ + pyridoxal-phosphate + selenide -> pyridoxine-phosphate + selenocysteine in the cytosol. L-selenocysteine selenide-lyase (L-alanine-forming) (EC 4.4.1.16), encoded by SCLY.
- O2 + pyridoxine-phosphate -> H2O2 + pyridoxal-phosphate in the cytosol. pyridoxine 5'-phosphate:oxygen oxidoreductase (EC 1.4.3.5), encoded by PNPO.
- H2O + pyridoxal-phosphate -> Pi + pyridoxal in the cytosol. pyridoxal-5'-phosphate phosphohydrolase (EC 3.1.3.74), encoded by SH3BP1.
- ATP + pyridoxal -> ADP + H+ + pyridoxal-phosphate in the cytosol. ATP:pyridoxal 5'-phosphotransferase (EC 2.7.1.35), encoded by PDXK.
- H2O + pyridoxal-phosphate -> Pi + pyridoxal in the cytosol. pyridoxal-5'-phosphate phosphohydrolase (EC 3.1.3.74), encoded by PHOSPHO2.
- H2O2 + pyridoxal -> O2 + pyridoxine in the cytosol. pyridoxine:oxygen oxidoreductase (deaminating) (EC 1.1.3.12, 1.4.3.5), encoded by PNPO.
- ATP + pyridoxine -> ADP + H+ + pyridoxine-phosphate in the cytosol. ATP:pyridoxine 5'-phosphotransferase (EC 2.7.1.35), encoded by PDXK.
- pyridoxine-phosphate + selenocysteine -> alanine + H+ + pyridoxal-phosphate + selenide in the cytosol. L-selenocysteine selenide-lyase (L-alanine-forming) (reversible) (EC 4.4.1.16), encoded by SCLY.
- alanine -> D-alanine in the cytosol. alanine racemase (reversible), encoded by PLPBP.
- D-alanine -> alanine in the cytosol. alanine racemase, encoded by PLPBP.
- alanine + 4-Methyl-Thio-Oxo-Butyrate -> methionine + pyruvate in the cytosol. Methionine Transaminase (reversible) (EC 3.1.1.3), no gene assigned.
- H2O + methionine + O2 -> 4-methylthio-2-oxobutanoic acid + H+ + H2O2 + NH3 in the cytosol. L-Methionine:oxygen oxidoreductase (deaminating) (EC 1.4.3.2), encoded by IL4I1.
- 4-methylthio-2-oxobutanoic acid + glutamate -> AKG + methionine in the cytosol. MAR05391 (EC 2.6.1.5), encoded by TAT.
- 3-hydroxy-L-kynurenine + AKG -> glutamate + H2O + xanthurenate in the cytosol. MAR04246_EXP_1 (EC 2.6.1.7), encoded by AADAT.
- glutamate + H+ -> 4-aminobutyrate + CO2 in the cytosol. L-glutamate 1-carboxy-lyase (4-aminobutanoate-forming) (EC 4.1.1.15), encoded by GAD1.
- 4-aminobutyrate + ATP + histidine -> AMP + H+ + homocarnosine + PPi in the cytosol. Formation of homocarnosine (EC 6.3.2.11), encoded by CARNS1.
- H2O + homocarnosine -> 4-aminobutyrate + histidine in the cytosol. Hydrolysis of homocarnosine (EC 3.4.13.18, 3.4.13.20), encoded by CNDP2.
- ATP + beta-alanine + histidine -> AMP + carnosine + H+ + PPi in the cytosol. L-histidine:beta-alanine ligase (ADP-forming) (EC 6.3.2.11), encoded by CARNS1.
- carnosine + H2O -> beta-alanine + histidine in the cytosol. Nalpha-(beta-alanyl)-L-histidine hydrolase (EC 3.4.13.3, 3.4.13.20), encoded by CNDP2.
- H+ + histidine -> CO2 + histamine in the cytosol. L-histidine carboxy-lyase (histamine-forming) (EC 4.1.1.22, 4.1.1.28), encoded by DDC.
- histamine + SAM -> H+ + N-methylhistamine + SAH in the cytosol. S-Adenosyl-L-methionine:histamine N-tele-methyltransferase (EC 2.1.1.8), encoded by HNMT.
- H2O + N-methylhistamine + O2 -> H+ + H2O2 + methylimidazole-acetaldehyde + NH3 in the cytosol. N-methylhistamine:oxygen oxidoreductase (deaminating) (EC 1.4.3.4), encoded by AOC1.
- H2O + methylimidazole-acetaldehyde + NAD+ -> 2 H+ + methylimidazoleacetic acid + NADH in the cytosol. 3-Methylimidazole acetaldehyde:NAD+ oxidoreductase (EC 1.2.1.5), encoded by ALDH3B1.
- H2O + methylimidazole-acetaldehyde + NAD+ -> 2 H+ + methylimidazoleacetic acid + NADH in the cytosol. 3-Methylimidazole acetaldehyde:NAD+ oxidoreductase (EC 1.2.1.5), encoded by ALDH3A1.